SR_RA (itsamit/BovineGut): superpathway of chorismate metabolism
Organism: an organism or community that the file does not name
4 reactions and 3 genes.
The model file names no subsystems; reactions are grouped by the subsystem or pathway that their identifiers have in BiGG, VMH, KEGG or MetaCyc, so a group may be only a fragment of its pathway.

1. GTP 7,8-8,9-dihydrolase (rxn00299_c0sr), EC 3.5.4.16
   H2O + GTP -> Formate + H+ + 7,8-Dihydroneopterin 3'-triphosphate  (c0sr)
   Genes: fig|6666666.1104745.peg.1992 or fig|6666666.1104745.peg.2428

2. 1,4-dihydroxy-2-naphthoate octaprenyltransferase (rxn08333_c0sr), EC 2.5.1.74
   1-4-Dihydroxy-2-naphthoate + Farnesylfarnesylgeraniol <-> 2-Demethylmenaquinol 8 + PPi + CO2  (c0sr)
   Genes: unknown gene

3. GTP 7,8-8,9-dihydrolase (rxn00299_c0ra), EC 3.5.4.16
   H2O + GTP -> Formate + H+ + 7,8-Dihydroneopterin 3'-triphosphate  (c0ra)
   Genes: fig|6666666.1104744.peg.228

4. 1,4-dihydroxy-2-naphthoate octaprenyltransferase (rxn08333_c0ra), EC 2.5.1.74
   1-4-Dihydroxy-2-naphthoate + Farnesylfarnesylgeraniol -> CO2 + 2-Demethylmenaquinol 8 + PPi  (c0ra)
   Genes: unknown gene

Genes: fig|6666666.1104745.peg.1992, fig|6666666.1104745.peg.2428, fig|6666666.1104744.peg.228